Cardiolipin Biosynthesis CL(18:2(9Z,12Z)/20:4(5Z,8Z,11Z,14Z)/22:5(4Z,7Z,10Z,13Z,16Z)/18:1(9Z)) (SMP0218272)

Organism: Homo sapiens
Category: Metabolite Pathway / Metabolic

Summary:
Cardiolipin (CL) is an important component of the inner mitochondrial membrane where it constitutes about 20% of the total lipid composition. It is essential for the optimal function of numerous enzymes that are involved in mitochondrial energy metabolism (Wikipedia). Cardiolipin biosynthesis occurs mainly in the mitochondria, but there also exists an alternative synthesis route for CDP-diacylglycerol that takes place in the endoplasmic reticulum. This second route may supplement this pathway. All membrane-localized enzymes are coloured dark green in the image. First, dihydroxyacetone phosphate (or glycerone phosphate) from glycolysis is used by the cytosolic enzyme glycerol-3-phosphate dehydrogenase [NAD(+)] to synthesize sn-glycerol 3-phosphate. Second, the mitochondrial outer membrane enzyme glycerol-3-phosphate acyltransferase esterifies an acyl-group to the sn-1 position of sn-glycerol 3-phosphate to form 1-acyl-sn-glycerol 3-phosphate (lysophosphatidic acid or LPA). Third, the enzyme 1-acyl-sn-glycerol-3-phosphate acyltransferase converts LPA into phosphatidic acid (PA or 1,2-diacyl-sn-glycerol 3-phosphate) by esterifying an acyl-group to the sn-2 position of the glycerol backbone. PA is then transferred to the inner mitochondrial membrane to continue cardiolipin synthesis. Fourth, magnesium-dependent phosphatidate cytidylyltransferase catalyzes the conversion of PA into CDP-diacylglycerol. Fifth, CDP-diacylglycerol--glycerol-3-phosphate 3-phosphatidyltransferase synthesizes phosphatidylglycerophosphate (PGP). Sixth, phosphatidylglycerophosphatase and protein-tyrosine phosphatase dephosphorylates PGP to form phosphatidylglycerol (PG). Last, cardiolipin synthase catalyzes the synthesis of cardiolipin by transferring a phosphatidyl group from a second CDP-diacylglycerol to PG. It requires a divalent metal cation cofactor.

References:
PMID 16678169, PMID 21173190, PMID 22409430, PMID 18238778, PMID 16460752, PMID 24549054, PMID 7772607, PMID 14702039, PMID 17974005